Methionine Metabolism in an organism or community that the file does not name
Subsystem of SRR9220193.asm1 (Gibbons-Lab/2021_microbiome_course_data), a genome-scale metabolic model of an organism or community that the file does not name. It holds 25 reactions and 19 genes.
The model file names no subsystems; reactions are grouped by the subsystem or pathway that their identifiers have in BiGG, VMH, KEGG or MetaCyc, so a group may be only a fragment of its pathway.

1. Acireductone dioxygenase, EC 1.13.11.54
   1,2-Dihydroxy-5-(methylthio)pent-1-en-3-one + O2 → 4-Methylthio-2-oxobutanoate + Formate + H+  (cytosol)

2. Methionine transaminase, EC 2.6.1.5, 2.6.1.57
   4-Methylthio-2-oxobutanoate + L-Glutamate ⇌ 2-Oxoglutarate + H+ + L-Methionine  (cytosol)
   Genes: k141_111_74

3. Methionine adenosyltransferase, EC 2.5.1.6
   ATP + H2O + L-Methionine → S-Adenosyl-L-methionine + Phosphate + Diphosphate  (cytosol)
   Genes: k141_158_30 or k141_68_1 or (k141_158_30 and k141_68_1)

4. Cytosine 5 methyltransferase, EC 2.1.1.37
   S-Adenosyl-L-methionine + Cytosine ⇌ 5-Methylcytosine + S-Adenosyl-L-homocysteine + H+  (cytosol)

5. S-adenosylhomocysteine nucleosidase, EC 3.2.2.9
   S-Adenosyl-L-homocysteine + H2O → Adenine + S-Ribosyl-L-homocysteine  (cytosol)
   Genes: k141_106_63

6. S-ribosylhomocysteine cleavage enzyme, EC 4.4.1.21
   S-Ribosyl-L-homocysteine → 4,5-dihydroxy-2,3-pentanedione + L-Homocysteine  (cytosol)
   Genes: k141_111_87

7. 4,5-dihydroxy-2,3-pentanedione cyclization (spontaneous)
   4,5-dihydroxy-2,3-pentanedione → H2O + 4-hydroxy-5-methyl-3(2H)-furanone  (cytosol)
   Genes: none (spontaneous)

8. Adenosylhomocysteinase, EC 3.3.1.1
   S-Adenosyl-L-homocysteine + H2O ⇌ Adenosine + L-Homocysteine  (cytosol)
   Genes: k141_106_63

9. Cystathionine beta synthase, EC 4.2.1.22
   L-Homocysteine + L-Serine → L-Cystathionine + H2O  (cytosol)
   Genes: k141_111_85

10. Cystathionine g lyase, EC 4.4.1.1
   L-Cystathionine + H2O → 2-Oxobutanoate + L-Cysteine + Ammonium  (cytosol)
   Genes: k141_111_86 or k141_5_2

11. Metb1 (rev), EC 2.5.1.48
   O Acetyl L homoserine + L-Cysteine ⇌ Acetate + L-Cystathionine + H+  (cytosol)
   Genes: k141_111_86

12. Cystathionine b-lyase, EC 4.4.1.8
   L-Cystathionine + H2O → L-Homocysteine + Ammonium + Pyruvate  (cytosol)
   Genes: k141_106_12 or k141_111_86 or k141_112_52 or k141_5_2

13. Homocysteine S-methyltransferase, EC 2.1.1.10
   S-Adenosyl-L-methionine + L-Homocysteine → S-Adenosyl-L-homocysteine + H+ + L-Methionine  (cytosol)
   Genes: k141_107_15

14. Methionine g lyase, EC 4.4.1.11
   H2O + L-Methionine → 2-Oxobutanoate + Methanethiol + Ammonium  (cytosol)
   Genes: k141_111_86 or k141_5_2

15. O acetylhomoserine  thiol  lyase, EC 2.5.1.49
   O Acetyl L homoserine + Methanethiol → Acetate + H+ + L-Methionine  (cytosol)
   Genes: k141_38_17

16. MS_1
   L-Homocysteine + 5 Methyltetrahydropteroyltri L glutamate C25H36N8O12 ⇌ Tetrahydropteroyltri L glutamate C24H34N8O12 + L-Methionine  (cytosol)
   Genes: k141_106_19

17. O succinylhomoserine lyase  H2S, EC 2.5.1.-, 2.5.1.48
   Hydrogen sulfide + O-Succinyl-L-homoserine ⇌ L-Homocysteine + Succinate + H+  (cytosol)
   Genes: k141_111_86

18. O-succinylhomoserine lyase (H2S), EC 2.5.1.-, 2.5.1.48
   Hydrogen sulfide + O-Succinyl-L-homoserine ⇌ H+ + L-Homocysteine + Succinate  (cytosol)
   Genes: k141_111_86

19. Methionine synthase, EC 2.1.1.13
   5-Methyltetrahydrofolate + L-Homocysteine → H+ + L-Methionine + 5,6,7,8-Tetrahydrofolate  (cytosol)

20. O-succinylhomoserine lyase (L-cysteine), EC 2.5.1.48
   L-Cysteine + O-Succinyl-L-homoserine → L-Cystathionine + H+ + Succinate  (cytosol)
   Genes: k141_111_86 or k141_5_2

21. L-methionine-S-oxide reductase, EC 1.8.4.13, 1.8.4.14
   L-Methionine Sulfoxide + Reduced thioredoxin → H2O + L-Methionine + Oxidized thioredoxin  (cytosol)
   Genes: k141_29_25 or k141_49_58 or k141_5_11 or k141_86_48 or k141_90_16 or k141_92_11 or (k141_29_25 and k141_86_48) or (k141_49_58 and k141_86_48) or (k141_5_11 and k141_86_48) or (k141_86_48 and k141_90_16)

22. L-methionine-R-sulfoxide reductase, EC 1.8.4.14
   L-methionine-R-sulfoxide + Reduced thioredoxin → H2O + L-Methionine + Oxidized thioredoxin  (cytosol)
   Genes: k141_29_25 or k141_5_11 or k141_86_48 or k141_92_11 or (k141_29_25 and k141_86_48) or (k141_5_11 and k141_86_48) or (k141_86_48 and k141_92_11)

23. O succinylhomoserine lyase  elimination   reversible, EC 2.5.1.48, 4.2.99.9
   H2O + O-Succinyl-L-homoserine → 2-Oxobutanoate + H+ + Ammonium + Succinate  (cytosol)
   Genes: k141_111_86

24. Homoserine O trans acetylase, EC 2.3.1.31
   Acetyl-CoA + L-Homoserine → O Acetyl L homoserine + Coenzyme A  (cytosol)

25. O acetylhomoserine  thiol  lyase, EC 2.5.1.49
   O Acetyl L homoserine + Hydrogen sulfide → Acetate + H+ + L-Homocysteine  (cytosol)
   Genes: k141_111_86

Genes: k141_106_63, k141_38_17, k141_111_86, k141_111_74, k141_5_2, k141_106_12, k141_112_52, k141_111_85, k141_107_15, k141_158_30, k141_68_1, k141_29_25, k141_49_58, k141_5_11, k141_86_48, k141_90_16, k141_92_11, k141_106_19, k141_111_87